One subsystem of ecoli (jotech/gapseq), a genome-scale metabolic model of an organism or community that the file does not name: 20 reactions and 6 genes.

- ATP + 2'-Deoxy-5-hydroxymethylcytidine-5'-diphosphate <=> ADP + 2'-Deoxy-5-hydroxymethylcytidine-5'-triphosphate in the cytosol. ATP:2'-deoxy-5-hydroxymethylcytidine-5'-diphosphate phosphotransferase (EC 2.7.4.6), encoded by NP_415007.1 or NP_417013.1.
- ADP + 2'-Deoxy-5-hydroxymethylcytidine-5'-diphosphate <=> H+ + ATP + 5-Hydroxymethyldeoxycytidylate in the cytosol. ATP:5-hydroxymethyldeoxycytidylate phosphotransferase (EC 2.7.4.12, 2.7.4.13, 2.7.4.9), encoded by NP_415616.1 or NP_418105.1.
- ATP + UDP <=> ADP + UTP in the cytosol. ATP:UDP phosphotransferase (EC 2.7.4.6), encoded by NP_415007.1 or NP_417013.1.
- H+ + ATP + UMP <=> ADP + UDP in the cytosol. ATP:UMP phosphotransferase (EC 2.7.4.22, 2.7.4.14), encoded by NP_414713.1 or NP_415430.1.
- ATP + GDP <=> ADP + GTP in the cytosol. ATP:GDP phosphotransferase (EC 2.7.4.6), encoded by NP_415007.1 or NP_417013.1.
- ATP + NDP <=> ADP + NTP in the cytosol. ATP:nucleoside-diphosphate phosphotransferase (EC 2.7.4.6), encoded by NP_415007.1 or NP_417013.1.
- H+ + ATP + CMP => ADP + CDP in the cytosol. ATP:CMP phosphotransferase (EC 2.7.4.22, 2.7.4.14), encoded by NP_414713.1 or NP_415430.1.
- ATP + CDP <=> ADP + CTP in the cytosol. ATP:CDP phosphotransferase (EC 2.7.4.6), encoded by NP_415007.1 or NP_417013.1.
- ATP + IDP <=> ADP + ITP in the cytosol. ATP:IDP phosphotransferase (EC 2.7.4.6), encoded by NP_415007.1 or NP_417013.1.
- ATP + dADP <=> ADP + dATP in the cytosol. ATP:dADP phosphotransferase (EC 2.7.4.6), encoded by NP_415007.1 or NP_417013.1.
- H+ + ATP + dCMP <=> ADP + dCDP in the cytosol. ATP:dCMP phosphotransferase (EC 2.7.4.22, 2.7.4.14), encoded by NP_414713.1 or NP_415430.1.
- ATP + dCDP <=> ADP + dCTP in the cytosol. ATP:dCDP phosphotransferase (EC 2.7.4.6), encoded by NP_415007.1 or NP_417013.1.
- H+ + ATP + dGMP <=> ADP + dGDP in the cytosol. ATP:(d)GMP phosphotransferase (EC 2.7.4.12, 2.7.4.13, 2.7.4.9), encoded by NP_415616.1 or NP_418105.1.
- ATP + dGDP <=> ADP + dGTP in the cytosol. ATP:dGDP phosphotransferase (EC 2.7.4.6), encoded by NP_415007.1 or NP_417013.1.
- H+ + ATP + dTMP <=> ADP + dTDP in the cytosol. ATP:dTMP phosphotransferase (EC 2.7.4.12, 2.7.4.13, 2.7.4.9), encoded by NP_415616.1 or NP_418105.1.
- ATP + dTDP <=> ADP + TTP in the cytosol. ATP:dTDP phosphotransferase (EC 2.7.4.6), encoded by NP_415007.1 or NP_417013.1.
- H+ + ATP + dUMP <=> ADP + dUDP in the cytosol. ATP:dUMP phosphotransferase (EC 2.7.4.12, 2.7.4.13, 2.7.4.9), encoded by NP_415616.1.
- ATP + dUDP <=> ADP + dUTP in the cytosol. ATP:dUDP phosphotransferase (EC 2.7.4.6), encoded by NP_415007.1 or NP_417013.1.
- ATP + dIDP <=> ADP + dITP in the cytosol. ATP:dIDP phosphotransferase (EC 2.7.4.6), encoded by NP_415007.1 or NP_417013.1.
- ATP + Deoxynucleoside phosphate <=> ADP + Deoxynucleoside diphosphate in the cytosol. ATP:deoxynucleoside-phosphate phosphotransferase (EC 2.7.4.25, 2.7.4.14, 2.7.4.13), encoded by NP_415430.1 or NP_415616.1 or NP_418105.1.

Genes: NP_415007.1, NP_417013.1, NP_415616.1, NP_418105.1, NP_414713.1, NP_415430.1

Subsystem: pyrimidine deoxyribonucleotide phosphorylation